Pathway: One carbon pool by folate - Klebsiella pneumoniae 34618
KEGG pathway kpnu00670
Organism: Klebsiella pneumoniae 34618 (Prokaryotes > Bacteria > Enterobacteria > Klebsiella)
Projected from a reference pathway through KEGG orthologs, so not all of it need apply to this organism.
Class: Metabolism > Metabolism of cofactors and vitamins

## C1-unit interconversion, prokaryotes (module M00140, partly present)
(1) Tetrahydrofolate <=> 5,10-Methylenetetrahydrofolate. 5,10-Methylenetetrahydrofolate + Glycine + H2O <=> Tetrahydrofolate + L-Serine (R00945, EC 2.1.2.1). Catalysed by glycine hydroxymethyltransferase: LI86_06665.
(2) 5,10-Methylenetetrahydrofolate <=> 5,10-Methenyltetrahydrofolate. 5,10-Methylenetetrahydrofolate + NADP+ <=> 5,10-Methenyltetrahydrofolate + NADPH (R01220, EC 1.5.1.5). Catalysed by methylenetetrahydrofolate dehydrogenase (NADP+) / methenyltetrahydrofolate cyclohydrolase: LI86_20160.
(3) 5,10-Methenyltetrahydrofolate <=> 10-Formyltetrahydrofolate. 5,10-Methenyltetrahydrofolate + H2O <=> 10-Formyltetrahydrofolate + H+ (R01655, EC 3.5.4.9). Catalysed by methylenetetrahydrofolate dehydrogenase (NADP+) / methenyltetrahydrofolate cyclohydrolase: LI86_20160.
(4) 10-Formyltetrahydrofolate <=> Tetrahydrofolate. Reaction R00943. No gene is listed for this step.

## Further reactions
5-Methyltetrahydrofolate <=> Tetrahydrofolate. 5-Methyltetrahydrofolate + L-Homocysteine <=> Tetrahydrofolate + L-Methionine (R00946, EC 2.1.1.13). Catalysed by 5-methyltetrahydrofolate--homocysteine methyltransferase: metH (LI86_25260).
Tetrahydrofolate <=> 5,10-Methylenetetrahydrofolate. [Protein]-S8-aminomethyldihydrolipoyllysine + Tetrahydrofolate <=> Dihydrolipoylprotein + 5,10-Methylenetetrahydrofolate + Ammonia (R04125, EC 2.1.2.10). Catalysed by glycine cleavage system T protein (aminomethyltransferase): gcvT (LI86_04400).
5,10-Methylenetetrahydrofolate <=> Dihydrofolate. dUMP + 5,10-Methylenetetrahydrofolate <=> Dihydrofolate + dTMP (R02101, EC 2.1.1.45). Catalysed by thymidylate synthase: LI86_04955.
Dihydrofolate <=> Tetrahydrofolate. Tetrahydrofolate + NAD+ <=> Dihydrofolate + NADH + H+ (R00936, EC 1.5.1.3). Catalysed by dihydrofolate reductase: folA (LI86_22535); dihydromonapterin reductase / dihydrofolate reductase: LI86_14000; dihydrofolate reductase (trimethoprim resistance protein): LI86_26830.
Dihydrofolate <=> Tetrahydrofolate. Tetrahydrofolate + NADP+ <=> Dihydrofolate + NADPH + H+ (R00939, EC 1.5.1.3). Catalysed by dihydrofolate reductase: folA; dihydromonapterin reductase / dihydrofolate reductase: LI86_14000; dihydrofolate reductase (trimethoprim resistance protein): LI86_26830.
5,10-Methylenetetrahydrofolate => 5-Methyltetrahydrofolate. 5-Methyltetrahydrofolate + NAD+ <=> 5,10-Methylenetetrahydrofolate + NADH + H+ (R07168, EC 1.5.1.54). Catalysed by methylenetetrahydrofolate reductase (NADH): metF (LI86_26090).
5,10-Methenyltetrahydrofolate => Folinic acid. Folinic acid <=> 5,10-Methenyltetrahydrofolate + H2O (R02300, EC 2.1.2.10). Catalysed by glycine cleavage system T protein (aminomethyltransferase): gcvT.
Folinic acid => 5,10-Methenyltetrahydrofolate. ATP + Folinic acid + H+ <=> ADP + Orthophosphate + 5,10-Methenyltetrahydrofolate (R02301, EC 6.3.3.2). Catalysed by 5-formyltetrahydrofolate cyclo-ligase: LI86_04370.
5,10-Methenyltetrahydrofolate => Tetrahydrofolate. 5'-Phosphoribosylglycinamide + 5,10-Methenyltetrahydrofolate + H2O <=> 5'-Phosphoribosyl-N-formylglycinamide + Tetrahydrofolate (R04326, EC 2.1.2.2). Catalysed by phosphoribosylglycinamide formyltransferase 1: purN (LI86_06905).
10-Formyltetrahydrofolate => Tetrahydrofolate. 10-Formyltetrahydrofolate + H2O <=> Formate + Tetrahydrofolate (R00944, EC 3.5.1.10). Catalysed by formyltetrahydrofolate deformylase: LI86_10295.
10-Formyltetrahydrofolate => Tetrahydrofolate. L-Methionyl-tRNA + 10-Formyltetrahydrofolate <=> Tetrahydrofolate + N-Formylmethionyl-tRNA (R03940, EC 2.1.2.9). Catalysed by methionyl-tRNA formyltransferase: fmt (LI86_02195).
10-Formyltetrahydrofolate <=> Tetrahydrofolate. 10-Formyltetrahydrofolate + 5'-Phosphoribosylglycinamide <=> Tetrahydrofolate + 5'-Phosphoribosyl-N-formylglycinamide (R04325, EC 2.1.2.2). Catalysed by phosphoribosylglycinamide formyltransferase 1: purN.
10-Formyltetrahydrofolate <=> Tetrahydrofolate. 10-Formyltetrahydrofolate + 1-(5'-Phosphoribosyl)-5-amino-4-imidazolecarboxamide <=> Tetrahydrofolate + 1-(5'-Phosphoribosyl)-5-formamido-4-imidazolecarboxamide (R04560, EC 2.1.2.3). Catalysed by phosphoribosylaminoimidazolecarboxamide formyltransferase / IMP cyclohydrolase: purH (LI86_25315).
Folate => Tetrahydrofolate. Tetrahydrofolate + 2 NAD+ <=> Folate + 2 NADH + 2 H+ (R00937, EC 1.5.1.3). Catalysed by dihydrofolate reductase: folA; dihydrofolate reductase (trimethoprim resistance protein): LI86_26830.
Folate => Tetrahydrofolate. Tetrahydrofolate + 2 NADP+ <=> Folate + 2 NADPH + 2 H+ (R00940, EC 1.5.1.3). Catalysed by dihydrofolate reductase: folA; dihydrofolate reductase (trimethoprim resistance protein): LI86_26830.
Folate <=> Dihydrofolate. Dihydrofolate + NAD+ <=> Folate + NADH + H+ (R02235, EC 1.5.1.3). Catalysed by dihydrofolate reductase: folA; dihydrofolate reductase (trimethoprim resistance protein): LI86_26830.
Folate <=> Dihydrofolate. Dihydrofolate + NADP+ <=> Folate + NADPH + H+ (R02236, EC 1.5.1.3). Catalysed by dihydrofolate reductase: folA; dihydrofolate reductase (trimethoprim resistance protein): LI86_26830.

## Modules complete in this genome
Tetrahydrofolate biosynthesis, GTP => THF (M00126)
Methionine degradation (M00035)
Cysteine biosynthesis, homocysteine + serine => cysteine (M00338)
Betaine biosynthesis, choline => betaine (M00555)
Glycine cleavage system (M00621)
